Organism: Bos taurus
Category: Metabolic

Steps
1. NADH + Dihydroxyacetone phosphate + Hydrogen Ion => NAD + Glycerol 3-phosphate; catalyst: Glycerol-3-phosphate dehydrogenase [NAD(+)], cytoplasmic (GPD1)
2. Pentadecanoyl-CoA + Glycerol 3-phosphate => Coenzyme A + LPA(15:0/0:0); catalyst: Dihydroxyacetone phosphate acyltransferase (GNPAT)
3. Transport: LPA(15:0/0:0) [Mitochondrial Outer Membrane] => LPA(15:0/0:0) [Endoplasmic Reticulum Membrane]
4. Linoleoyl-CoA + LPA(15:0/0:0) => Coenzyme A + PA(15:0/18:2(9Z,12Z)); catalyst: 1-acyl-sn-glycerol-3-phosphate acyltransferase alpha (AGPAT1)
5. Water + PA(15:0/18:2(9Z,12Z)) => DG(15:0/18:2(9Z,12Z)/0:0) + Phosphate; catalyst: Lipin 1 (LPIN1)
6. DG(15:0/18:2(9Z,12Z)/0:0) + Docosadienoyl-CoA => Coenzyme A + TG(15:0/18:2(9Z,12Z)/22:2(13Z,16Z)); catalyst: Diacylglycerol O-acyltransferase 1 (DGAT1)

Linked pathways
Glycolysis via Dihydroxyacetone phosphate

Proteins
Glycerol-3-phosphate dehydrogenase [NAD(+)], cytoplasmic (GPD1, Q5EA88); Dihydroxyacetone phosphate acyltransferase (GNPAT, A4IF87); Lipin 1 (LPIN1, E1BPE8); Diacylglycerol O-acyltransferase 1 (DGAT1, Q8MK44); 1-acyl-sn-glycerol-3-phosphate acyltransferase alpha (AGPAT1, Q95JH2)

Metabolites
Coenzyme A; DG(15:0/18:2(9Z,12Z)/0:0); Dihydroxyacetone phosphate; Docosadienoyl-CoA; Glycerol 3-phosphate; Hydrogen Ion; LPA(15:0/0:0); Linoleoyl-CoA; NAD; NADH; PA(15:0/18:2(9Z,12Z)); Pentadecanoyl-CoA; Phosphate; TG(15:0/18:2(9Z,12Z)/22:2(13Z,16Z)); Water

Summary
A triglyceride (TG, triacylglycerol, TAG, or triacylglyceride) is an ester derived from glycerol and three fatty acids. Triglycerides are the main constituents of body fat in humans and other animals, as well as vegetable fat. They are also present in the blood to enable the bidirectional transference of adipose fat and blood glucose from the liver, and are a major component of human skin oils (Wikipedia). De novo biosynthesis of triglycerides is also known as the phosphatidic acid pathway, and it is mainly associated with the liver and adipose tissue. All membrane-localized enzymes are coloured dark green in the image. First, dihydroxyacetone phosphate (or glycerone phosphate) from glycolysis is used by the cytosolic enzyme glycerol-3-phosphate dehydrogenase [NAD(+)] to synthesize sn-glycerol 3-phosphate. Second, the mitochondrial outer membrane enzyme glycerol-3-phosphate acyltransferase esterifies an acyl-group to the sn-1 position of sn-glycerol 3-phosphate to form 1-acyl-sn-glycerol 3-phosphate (lysophosphatidic acid or LPA). The next three steps are localized to the endoplasmic reticulum membrane. The enzyme 1-acyl-sn-glycerol-3-phosphate acyltransferase converts LPA into phosphatidic acid (1,2-diacyl-sn-glycerol 3-phosphate) by esterifying an acyl-group to the sn-2 position of the glycerol backbone. Next, magnesium-dependent phosphatidate phosphatase catalyzes the conversion of phosphatidic acid into diacylglycerol. Last, the enzyme diacylglycerol O-acyltransferase synthesizes triacylglycerol from diacylglycerol and a fatty acyl-CoA.

Pathway: De Novo Triacylglycerol Biosynthesis TG(15:0/18:2(9Z,12Z)/22:2(13Z,16Z)) (SMP0073654, PW074670)